Organism: Bacteroides sp. 4_1_36
Category: Metabolite Pathway / Metabolic
Propagated by homology from SMP0001059

Summary
Phospholipids are membrane components in E. coli. The major phospholipids of E. coli are phosphatidylethanolamine, phosphatidylglycerol, and cardiolipin. All phospholipids contain sn-glycerol-3-phosphate esterified with fatty acids at the sn-1 and sn-2 positions. The reaction starts from a glycerone phosphate (dihydroxyacetone phosphate) produced in glycolysis. The glycerone phosphate is transformed into an sn-glycerol 3-phosphate (glycerol 3 phosphate) by NADPH-driven glycerol-3-phosphate dehydrogenase. sn-Glycerol 3-phosphate is transformed to a 1-acyl-sn-glycerol 3-phosphate (lysophosphatidic acid). This can be achieved by an sn-glycerol-3-phosphate acyltransferase that interacts either with a long-chain acyl-CoA or with an acyl-[acp]. The 1-acyl-sn-glycerol 3-phosphate is transformed into a 1,2-diacyl-sn-glycerol 3-phosphate (phosphatidic acid) through a 1-acylglycerol-3-phosphate O-acyltransferase. This compound is then converted into a CPD-diacylglycerol through a CTP phosphatidate cytididyltransferase. CPD-diacylglycerol can be transformed either into an L-1-phosphatidylserine or an L-1-phosphatidylglycerol-phosphate through a phosphatidylserine synthase or a phosphatidylglycerophosphate synthase, respectively. The L-1-phosphatidylserine transforms into L-1-phosphatidylethanolamine through a phosphatidylserine decarboxylase. On the other hand, L-1-phosphatidylglycerol-phosphate gets transformed into an L-1-phosphatidyl-glycerol through a phosphatidylglycerophosphatase. These 2 products combine to produce a cardiolipin and an ethanolamine. The L-1 phosphatidyl-glycerol can also interact with cardiolipin synthase resulting in a glycerol and a cardiolipin.

Reactions among these elements
1. PG(19:0cycw7/14:0) + PG(14:0/16:1(9Z)) => Glycerol + CL(14:0/16:1(9Z)/19:0cycw7/14:0); catalysed by cardiolipin synthase
2. LysoPA(14:0/0:0) + Palmitoleyl-CoA => Coenzyme A + PA(14:0/16:1(9Z)); catalysed by 1-Acyl-sn-glycerol-3-phosphate acyltransferase

Proteins
Glycerol-3-phosphate dehydrogenase; Histidine kinase; 1-acyl-sn-glycerol-3-phosphate acyltransferase; Cardiolipin synthase; CDP-diacylglycerol--serine O-phosphatidyltransferase; 1,4-Alpha-Glucan branching enzyme; Pyruvate dehydrogenase

Genes in the diagram
DXB40_11545, DXB40_13550, DXB40_09975, DXB40_05975, cls, DXB40_21525, pssA, DXB40_05390, DXB40_08625

Metabolites
acyl-[acp] ; a holo-[acyl-carrier protein]; Carbon dioxide; CDP-DG(14:0/16:1(9Z)); CDP-DG(19:0cycw7/14:0); CL(14:0/16:1(9Z)/19:0cycw7/14:0); Coenzyme A; Cytidine monophosphate; Cytidine triphosphate; Dihydroxyacetone phosphate; Ethanolamine; Glycerol; Glycerol 3-phosphate; Hydrogen Ion; L-Serine; LysoPA(14:0/0:0); NADP; NADPH; PA(14:0/16:1(9Z)); Palmitoleyl-CoA; PE(14:0/16:1(9Z)); PG(14:0/16:1(9Z)); PG(19:0cycw7/14:0); PGP(19:0cycw7/14:0); Phosphate; Protein; PS(14:0/16:1(9Z)); Pyrophosphate; Tetradecanoyl-CoA ; Water

Pathway: Phospholipid Biosynthesis CL(14:0/16:1(9Z)/19:0cycw7/14:0) (SMP0585369, PW621583)